AGORA 1.03 Klebsiella oxytoca KCTC 1686: Pyruvate metabolism
Organism: Klebsiella oxytoca KCTC 1686
29 reactions and 49 genes.

1. aldehyde dehydrogenase (aminoacetaldehyde, nad[c]) (AACGLYDH)
   Aminoacetaldehyde + H2O + NAD+ <-> Glycine + 2 H+ + NADH  (cytosol)
   Genes: g.23273.CDS.419 or g.23273.CDS.4772

2. 2-Oxogluterate synthase (AKGS)
   CO2 + NADH + Succinyl-CoA -> 2-Oxoglutarate + CoA + NAD+  (cytosol)
   Genes: 1006551.4.peg.2937 or 1006551.4.peg.2938

3. alcohol dehydrogenase (glycerol) (ALCD19), EC 1.1.1.21, 1.1.1.72
   D-Glyceraldehyde + H+ + NADH <-> Glycerol + NAD+  (cytosol)
   Genes: g.23273.CDS.4413 or g.23273.CDS.1222 or g.23273.CDS.4844 or g.23273.CDS.1073 or g.23273.CDS.1531 or g.23273.CDS.1120 or g.23273.CDS.4531

4. Lactaldehyde Dehydrogenase (LCADi), EC 1.2.1.22
   H2O + (S)-lactaldehyde + NAD+ -> 2 H+ + (S)-lactate + NADH  (cytosol)
   Genes: g.23273.CDS.1409 or g.23273.CDS.3091

5. S lactate acetaldehyde lyase formate forming, irreversible (LACLi)
   (S)-lactate -> acetaldehyde + Formate  (cytosol)
   Genes: g.23273.CDS.2605 or g.23273.CDS.900

6. acetaldehyde dehydrogenase (acetylating) (ACALD), EC 1.2.1.10
   acetaldehyde + CoA + NAD+ <-> Acetyl-CoA + H+ + NADH  (cytosol)
   Genes: g.23273.CDS.4531 or g.23273.CDS.1401 or g.23273.CDS.1073 or g.23273.CDS.5199

7. Acetyl-CoA:carbon-dioxide ligase (ADP-forming) (ACCOACL)
   Acetyl-CoA + Carboxybiotin-carboxyl-carrier protein -> Holocarboxylase (biotin covalent bound to Lys residue of apoC) + Malonyl-CoA  (cytosol)
   Genes: g.23273.CDS.2162 and g.23273.CDS.5327

8. Pyruvate-flavodoxin oxidoreductase (EC 1.2.7.-) (POR4)
   Acetyl-CoA + CO2 + Reduced ferredoxin <-> CoA + Oxidized ferredoxin + H+ + pyruvate  (cytosol)
   Genes: g.23273.CDS.5451 or g.23273.CDS.3277

9. D-Lactate Dehydrogenase (LDH_D), EC 1.1.1.28
   (R)-lactate + NAD+ <-> H+ + NADH + pyruvate  (cytosol)
   Genes: (g.23273.CDS.3569 or g.23273.CDS.5042) or (g.23273.CDS.5042 or g.23273.CDS.3569)

10. pyruvate formate lyase (PFL), EC 2.3.1.54
   CoA + pyruvate -> Acetyl-CoA + Formate  (cytosol)
   Genes: (g.23273.CDS.3068 or g.23273.CDS.1714 or g.23273.CDS.5465 or g.23273.CDS.3909 or g.23273.CDS.3882) or (g.23273.CDS.3493 or g.23273.CDS.1411 or g.23273.CDS.3938 or g.23273.CDS.3031)

11. phosphotransacetylase (PTAr), EC 2.3.1.8
   Acetyl-CoA + phosphate <-> Acetyl phosphate + CoA  (cytosol)
   Genes: g.23273.CDS.5158

12. acetate kinase (ACKr), EC 2.7.2.1, 2.7.2.15
   acetate + ATP <-> Acetyl phosphate + ADP  (cytosol)
   Genes: g.23273.CDS.5420

13. acylphosphatase (2) (ACYP_2), EC 3.6.1.7
   Acetyl phosphate + H2O -> acetate + H+ + phosphate  (cytosol)
   Genes: g.23273.CDS.3738

14. Formate-hydrogen lyase (FHL)
   Formate + H+ -> CO2 + Hydrogen  (cytosol)

15. pyruvate oxidase (POX)
   H2O + pyruvate + Ubiquinone-8 -> acetate + CO2 + Ubiquinol-8  (cytosol)
   Genes: g.23273.CDS.3074

16. pyruvate decarboxylase (PYRDC), EC 4.1.1.1
   H+ + pyruvate -> acetaldehyde + CO2  (cytosol)
   Genes: g.23273.CDS.5147 or g.23273.CDS.5147

17. L-Lactate dehydrogenase, irreversible (L_LACD)
   2 Ferricytochrome c + (S)-lactate -> 2 Ferrocytochrome C + 2 H+ + pyruvate  (cytosol)
   Genes: g.23273.CDS.4554 or g.23273.CDS.1026

18. L-Lactate dehydrogenase (ubiquinone) (L_LACD2), EC 1.1.2.3
   (S)-lactate + Ubiquinone-8 -> pyruvate + Ubiquinol-8  (cytosol)
   Genes: g.23273.CDS.1026 or g.23273.CDS.4554

19. L-Lactate dehydrogenase (menaquinone) (L_LACD3), EC 1.1.2.3
   (S)-lactate + Menaquinone 8 -> Menaquinol 8 + pyruvate  (cytosol)
   Genes: g.23273.CDS.4554 or g.23273.CDS.1026

20. Lactaldehyde reductase (glycolaldehyde) (LCAR2)
   glycolaldehyde + H+ + NADH <-> 1,2-Ethanediol + NAD+  (cytosol)
   Genes: g.23273.CDS.185

21. Malic Enzyme (NADP) (ME2), EC 1.1.1.40
   (S)-malate(2-) + NADP+ -> CO2 + NADPH + pyruvate  (cytosol)
   Genes: g.23273.CDS.5541

22. Dihydroxyacetone phosphotransferase (DHAPT), EC 2.7.1.121
   glycerone + Phosphoenolpyruvate -> Dihydroxyacetone phosphate + pyruvate  (cytosol)
   Genes: g.23273.CDS.637 or g.23273.CDS.637 or g.23273.CDS.637 or g.23273.CDS.772 or g.23273.CDS.637 or g.23273.CDS.467

23. Methylglyoxal Synthase (MGSA), EC 4.2.3.3
   Dihydroxyacetone phosphate -> methylglyoxal + phosphate  (cytosol)
   Genes: g.23273.CDS.3397

24. Lactoylglutathione Lyase (LGTHL), EC 4.4.1.5
   Reduced glutathione + methylglyoxal -> (R)-S-lactoylglutathionate(1-)  (cytosol)
   Genes: g.23273.CDS.4107

25. Hydroxyacylglutathione Hydrolase (GLYOX), EC 3.1.2.6
   H2O + (R)-S-lactoylglutathionate(1-) -> Reduced glutathione + H+ + (R)-lactate  (cytosol)
   Genes: g.23273.CDS.2817

26. D-Lactate dehydrogenase irreversible (D_LACD)
   2 Ferricytochrome c + (R)-lactate -> 2 Ferrocytochrome C + 2 H+ + pyruvate  (cytosol)
   Genes: g.23273.CDS.3569 or g.23273.CDS.5042

27. D-lactate dehydrogenase (LDH_D2)
   (R)-lactate + Ubiquinone-8 -> pyruvate + Ubiquinol-8  (cytosol)
   Genes: g.23273.CDS.5042 or g.23273.CDS.3569

28. phosphoenolpyruvate carboxylase (PPC), EC 4.1.1.31
   CO2 + H2O + Phosphoenolpyruvate -> H+ + Oxaloacetate + phosphate  (cytosol)
   Genes: g.23273.CDS.1672

29. Pyrophosphate:oxaloacetate carboxy-lyase (transphosphorylating) (PPIOAACL)
   Oxaloacetate + Diphosphate -> CO2 + Phosphoenolpyruvate + phosphate  (cytosol)
   Genes: g.23273.CDS.499